sporopollenin precursors biosynthesis in an organism or community that the file does not name
Subsystem of Mada85 (Talon-Jost/SynCom), a genome-scale metabolic model of an organism or community that the file does not name. It holds 47 reactions and 5 genes.

reaction | equation | compartment | EC | gene rule | PMID
Butanoate:CoA ligase (AMP-forming) | ATP + CoA + Butyrate -> PPi + H+ + AMP + Butyryl-CoA | cytosol | 6.2.1.2, 6.2.1.3 | gnl_DSMZ_unitig_0_quiver_consensus_1211454_1209952 or gnl_DSMZ_unitig_0_quiver_consensus_3286483_3284906 or gnl_DSMZ_unitig_0_quiver_consensus_3289985_3288405 or gnl_DSMZ_unitig_0_quiver_consensus_516706_518142 or gnl_DSMZ_unitig_0_quiver_consensus_912892_911357 | -
FACOAL140(ISO) | ATP + CoA + fa1 -> PPi + AMP + fa1coa | cytosol | 6.2.1.2, 6.2.1.3 | gnl_DSMZ_unitig_0_quiver_consensus_1211454_1209952 or gnl_DSMZ_unitig_0_quiver_consensus_3286483_3284906 or gnl_DSMZ_unitig_0_quiver_consensus_3289985_3288405 or gnl_DSMZ_unitig_0_quiver_consensus_516706_518142 or gnl_DSMZ_unitig_0_quiver_consensus_912892_911357 | -
FACOAL150(anteiso) | ATP + CoA + fa4 -> PPi + AMP + fa4coa | cytosol | 6.2.1.2, 6.2.1.3 | gnl_DSMZ_unitig_0_quiver_consensus_1211454_1209952 or gnl_DSMZ_unitig_0_quiver_consensus_3286483_3284906 or gnl_DSMZ_unitig_0_quiver_consensus_3289985_3288405 or gnl_DSMZ_unitig_0_quiver_consensus_516706_518142 or gnl_DSMZ_unitig_0_quiver_consensus_912892_911357 | -
FACOAL150(ISO) | ATP + CoA + fa3 -> PPi + AMP + fa3coa | cytosol | 6.2.1.2, 6.2.1.3 | gnl_DSMZ_unitig_0_quiver_consensus_1211454_1209952 or gnl_DSMZ_unitig_0_quiver_consensus_3286483_3284906 or gnl_DSMZ_unitig_0_quiver_consensus_3289985_3288405 or gnl_DSMZ_unitig_0_quiver_consensus_516706_518142 or gnl_DSMZ_unitig_0_quiver_consensus_912892_911357 | -
FACOAL160(ISO) | ATP + CoA + fa6 -> PPi + AMP + fa6coa | cytosol | 6.2.1.2, 6.2.1.3 | gnl_DSMZ_unitig_0_quiver_consensus_1211454_1209952 or gnl_DSMZ_unitig_0_quiver_consensus_3286483_3284906 or gnl_DSMZ_unitig_0_quiver_consensus_3289985_3288405 or gnl_DSMZ_unitig_0_quiver_consensus_516706_518142 or gnl_DSMZ_unitig_0_quiver_consensus_912892_911357 | -
FACOAL170(anteiso) | ATP + CoA + fa12 -> PPi + AMP + fa12coa | cytosol | 6.2.1.2, 6.2.1.3 | gnl_DSMZ_unitig_0_quiver_consensus_1211454_1209952 or gnl_DSMZ_unitig_0_quiver_consensus_3286483_3284906 or gnl_DSMZ_unitig_0_quiver_consensus_3289985_3288405 or gnl_DSMZ_unitig_0_quiver_consensus_516706_518142 or gnl_DSMZ_unitig_0_quiver_consensus_912892_911357 | -
FACOAL170(ISO) | ATP + CoA + fa11 -> PPi + AMP + fa11coa | cytosol | 6.2.1.2, 6.2.1.3 | gnl_DSMZ_unitig_0_quiver_consensus_1211454_1209952 or gnl_DSMZ_unitig_0_quiver_consensus_3286483_3284906 or gnl_DSMZ_unitig_0_quiver_consensus_3289985_3288405 or gnl_DSMZ_unitig_0_quiver_consensus_516706_518142 or gnl_DSMZ_unitig_0_quiver_consensus_912892_911357 | -
fatty-acid-CoA ligase (decanoate transport via vectoral Co-A coupling) | ATP [cytosol] + CoA [cytosol] + H+ [extracellular space] + Decanoate [extracellular space] -> PPi [cytosol] + 2 H+ [cytosol] + AMP [cytosol] + Decanoyl-CoA [cytosol] | several | 6.2.1.2, 6.2.1.3 | gnl_DSMZ_unitig_0_quiver_consensus_1211454_1209952 or gnl_DSMZ_unitig_0_quiver_consensus_3286483_3284906 or gnl_DSMZ_unitig_0_quiver_consensus_3289985_3288405 or gnl_DSMZ_unitig_0_quiver_consensus_516706_518142 or gnl_DSMZ_unitig_0_quiver_consensus_912892_911357 | -
decanoyl-CoA hydrolase | H2O + Decanoyl-CoA -> H+ + CoA + Decanoate | cytosol | 3.1.2.2 | - | -
fatty-acid--CoA ligase (decanoate), peroxisomal | ATP + CoA + Decanoate -> PPi + H+ + AMP + Decanoyl-CoA | cytosol | 6.2.1.2, 6.2.1.3 | gnl_DSMZ_unitig_0_quiver_consensus_1211454_1209952 or gnl_DSMZ_unitig_0_quiver_consensus_3286483_3284906 or gnl_DSMZ_unitig_0_quiver_consensus_3289985_3288405 or gnl_DSMZ_unitig_0_quiver_consensus_516706_518142 or gnl_DSMZ_unitig_0_quiver_consensus_912892_911357 | -
fatty-acid-CoA ligase (dodecanoate transport via vectoral Co-A coupling) | ATP [cytosol] + CoA [cytosol] + H+ [extracellular space] + ddca [extracellular space] -> PPi [cytosol] + 2 H+ [cytosol] + AMP [cytosol] + Lauroyl-CoA [cytosol] | several | 6.2.1.2, 6.2.1.3 | gnl_DSMZ_unitig_0_quiver_consensus_1211454_1209952 or gnl_DSMZ_unitig_0_quiver_consensus_3286483_3284906 or gnl_DSMZ_unitig_0_quiver_consensus_3289985_3288405 or gnl_DSMZ_unitig_0_quiver_consensus_516706_518142 or gnl_DSMZ_unitig_0_quiver_consensus_912892_911357 | -
lauroyl-CoA hydrolase | H2O + Lauroyl-CoA -> H+ + CoA + ddca | cytosol | 3.1.2.2 | - | -
acyl-coenzyme A ligase | ATP + CoA + ddca -> PPi + H+ + AMP + Lauroyl-CoA | cytosol | 6.2.1.2, 6.2.1.3 | gnl_DSMZ_unitig_0_quiver_consensus_1211454_1209952 or gnl_DSMZ_unitig_0_quiver_consensus_3286483_3284906 or gnl_DSMZ_unitig_0_quiver_consensus_3289985_3288405 or gnl_DSMZ_unitig_0_quiver_consensus_516706_518142 or gnl_DSMZ_unitig_0_quiver_consensus_912892_911357 | -
fatty-acid-CoA ligase (tetradecanoate transport via vectoral Co-A coupling) | ATP [cytosol] + CoA [cytosol] + H+ [extracellular space] + Myristic acid [extracellular space] -> PPi [cytosol] + 2 H+ [cytosol] + AMP [cytosol] + Myristoyl-CoA [cytosol] | several | 6.2.1.2, 6.2.1.3 | gnl_DSMZ_unitig_0_quiver_consensus_1211454_1209952 or gnl_DSMZ_unitig_0_quiver_consensus_3286483_3284906 or gnl_DSMZ_unitig_0_quiver_consensus_3289985_3288405 or gnl_DSMZ_unitig_0_quiver_consensus_516706_518142 or gnl_DSMZ_unitig_0_quiver_consensus_912892_911357 | -
myristoyl-CoA hydrolase | H2O + Myristoyl-CoA -> H+ + CoA + Myristic acid | cytosol | 3.1.2.2 | - | -
acyl-coenzyme A ligase | ATP + CoA + Myristic acid -> PPi + H+ + AMP + Myristoyl-CoA | cytosol | 6.2.1.2, 6.2.1.3 | gnl_DSMZ_unitig_0_quiver_consensus_1211454_1209952 or gnl_DSMZ_unitig_0_quiver_consensus_3286483_3284906 or gnl_DSMZ_unitig_0_quiver_consensus_3289985_3288405 or gnl_DSMZ_unitig_0_quiver_consensus_516706_518142 or gnl_DSMZ_unitig_0_quiver_consensus_912892_911357 | -
fatty-acid-CoA ligase (tetradecenoate transport via vectoral Co-A coupling) | ATP [cytosol] + CoA [cytosol] + H+ [extracellular space] + tetradecenoate [extracellular space] -> PPi [cytosol] + H+ [cytosol] + AMP [cytosol] + Tetradecenoyl-CoA [cytosol] | several | 6.2.1.2, 6.2.1.3 | gnl_DSMZ_unitig_0_quiver_consensus_1211454_1209952 or gnl_DSMZ_unitig_0_quiver_consensus_3286483_3284906 or gnl_DSMZ_unitig_0_quiver_consensus_3289985_3288405 or gnl_DSMZ_unitig_0_quiver_consensus_516706_518142 or gnl_DSMZ_unitig_0_quiver_consensus_912892_911357 | -
fatty-acid-CoA ligase (hexadecanoate transport via vectoral Co-A coupling) | ATP [cytosol] + CoA [cytosol] + H+ [extracellular space] + Palmitate [extracellular space] -> PPi [cytosol] + 2 H+ [cytosol] + AMP [cytosol] + Palmitoyl-CoA [cytosol] | several | 6.2.1.2, 6.2.1.3 | gnl_DSMZ_unitig_0_quiver_consensus_1211454_1209952 or gnl_DSMZ_unitig_0_quiver_consensus_3286483_3284906 or gnl_DSMZ_unitig_0_quiver_consensus_3289985_3288405 or gnl_DSMZ_unitig_0_quiver_consensus_516706_518142 or gnl_DSMZ_unitig_0_quiver_consensus_912892_911357 | -
Palmitoyl-CoA hydrolase | H2O + Palmitoyl-CoA -> H+ + CoA + Palmitate | cytosol | 3.1.2.2 | - | -
Palmitate:CoA ligase (AMP-forming) | ATP + CoA + Palmitate -> PPi + H+ + AMP + Palmitoyl-CoA | cytosol | 6.2.1.2, 6.2.1.3 | gnl_DSMZ_unitig_0_quiver_consensus_1211454_1209952 or gnl_DSMZ_unitig_0_quiver_consensus_3286483_3284906 or gnl_DSMZ_unitig_0_quiver_consensus_3289985_3288405 or gnl_DSMZ_unitig_0_quiver_consensus_516706_518142 or gnl_DSMZ_unitig_0_quiver_consensus_912892_911357 | -
fatty-acid-CoA ligase (hexadecenoate transport via vectoral Co-A coupling) | ATP [cytosol] + CoA [cytosol] + H+ [extracellular space] + hexadecenoate [extracellular space] -> PPi [cytosol] + H+ [cytosol] + AMP [cytosol] + Hexadecenoyl-CoA [cytosol] | several | 6.2.1.2, 6.2.1.3 | gnl_DSMZ_unitig_0_quiver_consensus_1211454_1209952 or gnl_DSMZ_unitig_0_quiver_consensus_3286483_3284906 or gnl_DSMZ_unitig_0_quiver_consensus_3289985_3288405 or gnl_DSMZ_unitig_0_quiver_consensus_516706_518142 or gnl_DSMZ_unitig_0_quiver_consensus_912892_911357 | -
fatty-acid-CoA ligase (octadecanoate transport via vectoral Co-A coupling) | ATP [cytosol] + CoA [cytosol] + H+ [extracellular space] + ocdca [extracellular space] -> PPi [cytosol] + 2 H+ [cytosol] + AMP [cytosol] + strcoa [cytosol] | several | 6.2.1.2, 6.2.1.3 | gnl_DSMZ_unitig_0_quiver_consensus_1211454_1209952 or gnl_DSMZ_unitig_0_quiver_consensus_3286483_3284906 or gnl_DSMZ_unitig_0_quiver_consensus_3289985_3288405 or gnl_DSMZ_unitig_0_quiver_consensus_516706_518142 or gnl_DSMZ_unitig_0_quiver_consensus_912892_911357 | -
Stearoyl-CoA hydrolase | H2O + strcoa -> H+ + CoA + ocdca | cytosol | 3.1.2.2 | - | -
acyl-coenzyme A ligase | ATP + CoA + ocdca -> PPi + H+ + AMP + strcoa | cytosol | 6.2.1.2, 6.2.1.3 | gnl_DSMZ_unitig_0_quiver_consensus_1211454_1209952 or gnl_DSMZ_unitig_0_quiver_consensus_3286483_3284906 or gnl_DSMZ_unitig_0_quiver_consensus_3289985_3288405 or gnl_DSMZ_unitig_0_quiver_consensus_516706_518142 or gnl_DSMZ_unitig_0_quiver_consensus_912892_911357 | -
fatty-acid-CoA ligase (octadecenoate transport via vectoral Co-A coupling) | ATP [cytosol] + CoA [cytosol] + H+ [extracellular space] + octadecenoate [extracellular space] -> PPi [cytosol] + H+ [cytosol] + AMP [cytosol] + Octadecenoyl-CoA [cytosol] | several | 6.2.1.2, 6.2.1.3 | gnl_DSMZ_unitig_0_quiver_consensus_1211454_1209952 or gnl_DSMZ_unitig_0_quiver_consensus_3286483_3284906 or gnl_DSMZ_unitig_0_quiver_consensus_3289985_3288405 or gnl_DSMZ_unitig_0_quiver_consensus_516706_518142 or gnl_DSMZ_unitig_0_quiver_consensus_912892_911357 | -
fatty-acid-CoA ligase (hexanoate transport via vectoral Co-A coupling) | ATP [cytosol] + CoA [cytosol] + H+ [extracellular space] + Hexanoate [extracellular space] -> PPi [cytosol] + 2 H+ [cytosol] + AMP [cytosol] + Hexanoyl-CoA [cytosol] | several | 6.2.1.2, 6.2.1.3 | gnl_DSMZ_unitig_0_quiver_consensus_1211454_1209952 or gnl_DSMZ_unitig_0_quiver_consensus_3286483_3284906 or gnl_DSMZ_unitig_0_quiver_consensus_3289985_3288405 or gnl_DSMZ_unitig_0_quiver_consensus_516706_518142 or gnl_DSMZ_unitig_0_quiver_consensus_912892_911357 | -
fatty-acid-CoA ligase (octanoate transport via vectoral Co-A coupling) | ATP [cytosol] + CoA [cytosol] + H+ [extracellular space] + octanoate [extracellular space] -> PPi [cytosol] + 2 H+ [cytosol] + AMP [cytosol] + Octanoyl-CoA [cytosol] | several | 6.2.1.2, 6.2.1.3 | gnl_DSMZ_unitig_0_quiver_consensus_1211454_1209952 or gnl_DSMZ_unitig_0_quiver_consensus_3286483_3284906 or gnl_DSMZ_unitig_0_quiver_consensus_3289985_3288405 or gnl_DSMZ_unitig_0_quiver_consensus_516706_518142 or gnl_DSMZ_unitig_0_quiver_consensus_912892_911357 | -
octanoyl-CoA ligase | ATP + CoA + octanoate -> PPi + H+ + AMP + Octanoyl-CoA | cytosol | 6.2.1.2, 6.2.1.3 | gnl_DSMZ_unitig_0_quiver_consensus_1211454_1209952 or gnl_DSMZ_unitig_0_quiver_consensus_3286483_3284906 or gnl_DSMZ_unitig_0_quiver_consensus_3289985_3288405 or gnl_DSMZ_unitig_0_quiver_consensus_516706_518142 or gnl_DSMZ_unitig_0_quiver_consensus_912892_911357 | -
fatty-acid--CoA ligase (octadecynoate) | ATP + CoA + octadecynoate -> PPi + AMP + Octadecynoyl-CoA | cytosol | 6.2.1.2, 6.2.1.3 | gnl_DSMZ_unitig_0_quiver_consensus_1211454_1209952 or gnl_DSMZ_unitig_0_quiver_consensus_3286483_3284906 or gnl_DSMZ_unitig_0_quiver_consensus_3289985_3288405 or gnl_DSMZ_unitig_0_quiver_consensus_516706_518142 or gnl_DSMZ_unitig_0_quiver_consensus_912892_911357 | -
fatty-acid--CoA ligase (Iso-C16:1) | ATP + CoA + Fatty acid (Iso-C16:1) <-> PPi + H+ + AMP + Iso-C16:1 CoA | cytosol | 6.2.1.2, 6.2.1.3 | gnl_DSMZ_unitig_0_quiver_consensus_1211454_1209952 or gnl_DSMZ_unitig_0_quiver_consensus_3286483_3284906 or gnl_DSMZ_unitig_0_quiver_consensus_3289985_3288405 or gnl_DSMZ_unitig_0_quiver_consensus_516706_518142 or gnl_DSMZ_unitig_0_quiver_consensus_912892_911357 | -
fatty-acid--CoA ligase (anteiso-C17:1) | ATP + CoA + Fatty acid (Anteiso-C17:1) <-> PPi + H+ + AMP + Anteiso-C17:1 CoA | cytosol | 6.2.1.2, 6.2.1.3 | gnl_DSMZ_unitig_0_quiver_consensus_1211454_1209952 or gnl_DSMZ_unitig_0_quiver_consensus_3286483_3284906 or gnl_DSMZ_unitig_0_quiver_consensus_3289985_3288405 or gnl_DSMZ_unitig_0_quiver_consensus_516706_518142 or gnl_DSMZ_unitig_0_quiver_consensus_912892_911357 | -
fatty-acid--CoA ligase (Iso-C17:1) | ATP + CoA + Fatty acid (Iso-C17:1) <-> PPi + H+ + AMP + Iso-C17:1 CoA | cytosol | 6.2.1.2, 6.2.1.3 | gnl_DSMZ_unitig_0_quiver_consensus_1211454_1209952 or gnl_DSMZ_unitig_0_quiver_consensus_3286483_3284906 or gnl_DSMZ_unitig_0_quiver_consensus_3289985_3288405 or gnl_DSMZ_unitig_0_quiver_consensus_516706_518142 or gnl_DSMZ_unitig_0_quiver_consensus_912892_911357 | -
fatty-acid--CoA ligase (Iso-C14:0) | ATP + CoA + fa1 -> PPi + AMP + Iso-C14:0 CoA | cytosol | 6.2.1.2, 6.2.1.3 | gnl_DSMZ_unitig_0_quiver_consensus_1211454_1209952 or gnl_DSMZ_unitig_0_quiver_consensus_3286483_3284906 or gnl_DSMZ_unitig_0_quiver_consensus_3289985_3288405 or gnl_DSMZ_unitig_0_quiver_consensus_516706_518142 or gnl_DSMZ_unitig_0_quiver_consensus_912892_911357 | -
fatty-acid--CoA ligase (anteiso-C15:0) | ATP + CoA + fa4 -> PPi + AMP + Anteiso-C15:0 CoA | cytosol | 6.2.1.2, 6.2.1.3 | gnl_DSMZ_unitig_0_quiver_consensus_1211454_1209952 or gnl_DSMZ_unitig_0_quiver_consensus_3286483_3284906 or gnl_DSMZ_unitig_0_quiver_consensus_3289985_3288405 or gnl_DSMZ_unitig_0_quiver_consensus_516706_518142 or gnl_DSMZ_unitig_0_quiver_consensus_912892_911357 | -
fatty-acid--CoA ligase (Iso-C15:0) | ATP + CoA + fa3 -> PPi + AMP + Iso-C15:0 CoA | cytosol | 6.2.1.2, 6.2.1.3 | gnl_DSMZ_unitig_0_quiver_consensus_1211454_1209952 or gnl_DSMZ_unitig_0_quiver_consensus_3286483_3284906 or gnl_DSMZ_unitig_0_quiver_consensus_3289985_3288405 or gnl_DSMZ_unitig_0_quiver_consensus_516706_518142 or gnl_DSMZ_unitig_0_quiver_consensus_912892_911357 | -
fatty-acid--CoA ligase (Iso-C16:0) | ATP + CoA + fa6 -> PPi + AMP + Iso-C16:0 CoA | cytosol | 6.2.1.2, 6.2.1.3 | gnl_DSMZ_unitig_0_quiver_consensus_1211454_1209952 or gnl_DSMZ_unitig_0_quiver_consensus_3286483_3284906 or gnl_DSMZ_unitig_0_quiver_consensus_3289985_3288405 or gnl_DSMZ_unitig_0_quiver_consensus_516706_518142 or gnl_DSMZ_unitig_0_quiver_consensus_912892_911357 | -
fatty-acid--CoA ligase (Iso-C17:0) | ATP + CoA + fa11 -> PPi + AMP + Iso-C17:0 CoA | cytosol | 6.2.1.2, 6.2.1.3 | gnl_DSMZ_unitig_0_quiver_consensus_1211454_1209952 or gnl_DSMZ_unitig_0_quiver_consensus_3286483_3284906 or gnl_DSMZ_unitig_0_quiver_consensus_3289985_3288405 or gnl_DSMZ_unitig_0_quiver_consensus_516706_518142 or gnl_DSMZ_unitig_0_quiver_consensus_912892_911357 | -
Icosanoyl-CoA hydrolase | H2O + Icosanoyl-CoA -> 2 H+ + CoA + Arachidic acid | cytosol | 3.1.2.2 | - | -
Oleoyl-CoA hydrolase | H2O + Oleoyl-CoA -> H+ + CoA + Oleate | cytosol | 3.1.2.2 | - | -
acyl coa transferase (c18:1(c9)) | ATP + CoA + Oleate -> PPi + H+ + AMP + cis-octadec-9-enoyl-coa | cytosol | 6.2.1.2, 6.2.1.3 | gnl_DSMZ_unitig_0_quiver_consensus_1211454_1209952 or gnl_DSMZ_unitig_0_quiver_consensus_3286483_3284906 or gnl_DSMZ_unitig_0_quiver_consensus_3289985_3288405 or gnl_DSMZ_unitig_0_quiver_consensus_516706_518142 or gnl_DSMZ_unitig_0_quiver_consensus_912892_911357 | -
Linoleoyl-CoA hydrolase | H2O + Linoleoyl-CoA -> 2 H+ + CoA + Linoleate | cytosol | 3.1.2.2 | - | -
rxn11713 | H2O + alpha-Linolenoyl-CoA -> 2 H+ + CoA + Linolenate | cytosol | 3.1.2.2 | - | -
rxn11714 | H2O + (5Z,8Z,11Z,14Z,17Z)-Icosapentaenoyl-CoA -> 2 H+ + CoA + Eicosapentaenoic acid | cytosol | 3.1.2.2 | - | -
rxn11715 | H2O + (4Z,7Z,10Z,13Z,16Z,19Z)-Docosahexaenoyl-CoA -> 2 H+ + CoA + Docosahexaenoic acid | cytosol | 3.1.2.2 | - | -
rxn11716 | H2O + gamma-Linolenoyl-CoA -> 2 H+ + CoA + Gamolenic acid | cytosol | 3.1.2.2 | - | -
rxn11717 | H2O + 8,11,14-Icosatrienoyl-CoA -> 2 H+ + CoA + 8,11,14-Icosatrienoate | cytosol | 3.1.2.2 | - | -
rxn11718 | H2O + Arachidonyl-CoA -> 2 H+ + CoA + Arachidonate | cytosol | 3.1.2.2 | - | -